GCF_916862475 (apachecolab/GEM-Generation-Pipeline): PHAs Metabolism
Organism: an organism or community that the file does not name
31 reactions and 2 genes.
The model file names no subsystems; reactions are grouped by the subsystem or pathway that their identifiers have in BiGG, VMH, KEGG or MetaCyc, so a group may be only a fragment of its pathway.

- 3 Hydroxy 4Z decenic acid + ATP + Coenzyme A => 3 Hydroxy 4Z decenoyl CoA + AMP + Diphosphate in the cytosol. R 3 Hydroxyacid Acyl CoA Synthetase  C101, no gene assigned.
- 3 Hydroxy 4Z decenoyl CoA <=> 2 trans 4 cis decadienoyl CoA + H2O in the cytosol. 3 hydroxyacyl Coa dehydratase   R  3 hydroxy  4Z  decenyl CoA, encoded by WP_056863875.1.
- 3 oxo 4Z decenoyl CoA + H+ + Nicotinamide adenine dinucleotide phosphate - reduced <=> 3 Hydroxy 4Z decenoyl CoA + Nicotinamide adenine dinucleotide phosphate in the cytosol. 3R  3 Hydroxyacyl CoANADP oxidoreductase, no gene assigned.
- 3 Hydroxyphenyldecanoyl CoA <=> H2O + Phenyl deca 2 enoyl CoA in the cytosol. 3 hydroxyacyl Coa dehydratase   3R  3 hydroxyphenyldecanoyl CoA, encoded by WP_056863875.1.
- 3 Hydroxyphenylnonanoyl CoA <=> H2O + Phenyl nona 2 enoyl CoA in the cytosol. 3 hydroxyacyl Coa dehydratase   3R  3 hydroxyphenylnonanoyl CoA, encoded by WP_056863875.1 or WP_228942094.1.
- 3 Hydroxyphenyloctanoyl CoA <=> H2O + Phenyl octa 2 enoyl CoA in the cytosol. 3 hydroxyacyl Coa dehydratase   3R  3 hydroxyphenyloctanoyl CoA, encoded by WP_056863875.1 or WP_228942094.1.
- 3 Hydroxyphenylheptanoyl CoA <=> H2O + Phenyl hepta 2 enoyl CoA in the cytosol. 3 hydroxyacyl Coa dehydratase   3R  3 hydroxyphenylheptanoyl CoA, encoded by WP_056863875.1 or WP_228942094.1.
- 3 Hydroxyphenylhexanoyl CoA <=> H2O + Phenyl hexa 2 enoyl CoA in the cytosol. 3 hydroxyacyl Coa dehydratase   3R  3 hydroxyphenylhexanoyl CoA, encoded by WP_056863875.1 or WP_228942094.1.
- 3 Hydroxyphenylpentanoyl CoA <=> H2O + Phenyl pent 2 enoyl CoA in the cytosol. 3 hydroxyacyl Coa dehydratase   3R  3 hydroxyphenylpentanoyl CoA, encoded by WP_056863875.1 or WP_228942094.1.
- 3 Hydroxyphenylbutanoyl CoA <=> H2O + 4 Phenyl but 2 enoyl CoA in the cytosol. 3 hydroxyacyl Coa dehydratase   3R  3 hydroxyphenylbutanoyl CoA, encoded by WP_056863875.1.
- (R)-Hydroxyhexanoyl-CoA <=> H2O + Trans-Hex-2-enoyl-CoA in the cytosol. 3 hydroxyacyl Coa dehydratase   3R  3 hydroxyhexanoyl CoA, encoded by WP_056863875.1 or WP_228942094.1.
- (R)-Hydroxyoctanoyl-CoA <=> H2O + Trans-Oct-2-enoyl-CoA in the cytosol. 3 hydroxyacyl Coa dehydratase   3R  3 hydroxyoctanoyl CoA, encoded by WP_056863875.1 or WP_228942094.1.
- (R)-Hydroxydecanoyl-CoA <=> Trans-Dec-2-enoyl-CoA + H2O in the cytosol. 3 hydroxyacyl Coa dehydratase   3R  3 hydroxydecanoyl CoA, encoded by WP_056863875.1.
- (R)-3-Hydroxydodecanoyl-CoA <=> Trans-Dodec-2-enoyl-CoA + H2O in the cytosol. 3 hydroxyacyl Coa dehydratase   3R  3 hydroxydodecanoyl CoA, encoded by WP_056863875.1.
- (R)-3-hydroxytetradecanoyl-coa <=> H2O + Trans-Tetradec-2-enoyl-CoA in the cytosol. 3 hydroxyacyl Coa dehydratase   3R  3 hydroxytetradecanoyl CoA, encoded by WP_056863875.1.
- 3 oxo 5Z dodedecenyl CoA + H+ + Nicotinamide adenine dinucleotide phosphate - reduced <=> (R)-Hydroxydodecanoyl-5-en-CoA + Nicotinamide adenine dinucleotide phosphate in the cytosol. R  Hydroxyacyl CoANADP oxidoreductase, no gene assigned.
- (R)-Hydroxydodecanoyl-5-en-CoA <=> Trans cis dodedeca 2 5 dienoyl CoA + H2O in the cytosol. 3 hydroxyacyl Coa dehydratase   3R  3 hydroxy  5Z  dodedecenyl CoA, encoded by WP_056863875.1.
- 3 oxo 6Z dodedecenyl CoA + H+ + Nicotinamide adenine dinucleotide phosphate - reduced <=> 3 hydroxy 6Z dodedecenyl CoA + Nicotinamide adenine dinucleotide phosphate in the cytosol. R  Hydroxyacyl CoANADP oxidoreductase, no gene assigned.
- 3 hydroxy 6Z dodedecenyl CoA <=> Trans cis dodedec 2 6 dienoyl CoA + H2O in the cytosol. 3 hydroxyacyl Coa dehydratase   R  3 hydroxy  6Z  dodedecenyl CoA, encoded by WP_056863875.1.
- 3 oxo 5Z tetradecenyl CoA + H+ + Nicotinamide adenine dinucleotide phosphate - reduced <=> 3 hydroxy 5Z tetradecenyl CoA + Nicotinamide adenine dinucleotide phosphate in the cytosol. R  Hydroxyacyl CoANADP oxidoreductase, no gene assigned.
- 3 hydroxy 5Z tetradecenyl CoA <=> H2O + Trans cis tetradeca 2 5 dienoyl CoA in the cytosol. 3 hydroxyacyl Coa dehydratase   3R  3 hydroxy  5Z  tetradecenyl CoA, encoded by WP_056863875.1.
- 3 oxo 7Z tetradecenyl CoA + H+ + Nicotinamide adenine dinucleotide phosphate - reduced <=> (R)-3-hydroxy-cis-myristol-7-eoyl-CoA + Nicotinamide adenine dinucleotide phosphate in the cytosol. R  Hydroxyacyl CoANADP oxidoreductase, no gene assigned.
- (R)-3-hydroxy-cis-myristol-7-eoyl-CoA <=> H2O + Trans cis tetradeca 2 7 dienoyl CoA in the cytosol. 3 hydroxyacyl Coa dehydratase   3R  3 hydroxy  7Z  tetradecenyl CoA, encoded by WP_056863875.1.
- 3 oxo 5Z 8Z tetradec dienyl CoA + H+ + Nicotinamide adenine dinucleotide phosphate - reduced <=> 3 hydroxy 5Z 8Z tetradecedienyl CoA + Nicotinamide adenine dinucleotide phosphate in the cytosol. R  Hydroxyacyl CoANADP oxidoreductase, no gene assigned.
- 3 hydroxy 5Z 8Z tetradecedienyl CoA <=> H2O + Trans cis cis tetradec 2 5 8 trienoyl CoA in the cytosol. 3 hydroxyacyl Coa dehydratase   3R  3 hydroxy 5Z 8Z  tetradecedienyl CoA, encoded by WP_056863875.1.
- 3 oxoheptanoyl CoA + H+ + Nicotinamide adenine dinucleotide phosphate - reduced <=> 3 Hydroxyheptanoyl CoA + Nicotinamide adenine dinucleotide phosphate in the cytosol. 3R  3 Hydroxyacyl CoANADP oxidoreductase, no gene assigned.
- 3 Hydroxyheptanoyl CoA <=> H2O + Hep 2 enoyl CoA in the cytosol. 3 hydroxyacyl Coa dehydratase   3R  3 hydroxyheptanoyl CoA, encoded by WP_056863875.1 or WP_228942094.1.
- 3 Oxononanoyl CoA + H+ + Nicotinamide adenine dinucleotide phosphate - reduced <=> 3 Hydroxynonanoyl CoA + Nicotinamide adenine dinucleotide phosphate in the cytosol. 3R  3 Hydroxyacyl CoANADP oxidoreductase, no gene assigned.
- 3 Hydroxynonanoyl CoA <=> H2O + Nona 2 enoyl CoA in the cytosol. 3 hydroxyacyl Coa dehydratase   3R  3 hydroxynonanoyl CoA, encoded by WP_056863875.1 or WP_228942094.1.
- 3 Oxo 6 acetylthiohexanoyl CoA + H+ + Nicotinamide adenine dinucleotide phosphate - reduced <=> 3 Hydroxy 6 acetylthiohexanoyl CoA + Nicotinamide adenine dinucleotide phosphate in the cytosol. R  Hydroxyacyl CoANADP oxidoreductase, no gene assigned.
- 3 Hydroxy 6 acetylthiohexanoyl CoA <=> 6 acetylthiohex 2 enoyl CoA + H2O in the cytosol. 3 hydroxyacyl Coa dehydratase   3R  3 hydroxy 6 acetylthiohexanoyl CoA, encoded by WP_056863875.1 or WP_228942094.1.

Genes: WP_056863875.1, WP_228942094.1